HOP92 (SysBioChalmers/EnzymeConstrained_humanModels): Vitamin B12 metabolism
Organism: Homo sapiens
4 reactions and 2 genes.

1. HMR_8613
   2 aquacob(III)alamin + H+ + NADH → 2 cob(II)alamin + 2 H2O + NAD+  (cytosol)

2. HMR_8615, EC 2.5.1.17
   ATP + cob(II)alamin + H+ ⇌ cob(I)alamin + triphosphate  (mitochondria)
   Genes: MMAB or ENSG00000151611

3. HMR_8616, EC 2.5.1.17
   ATP + cob(I)alamin + H+ ⇌ cobamide-coenzyme + triphosphate  (mitochondria)
   Genes: MMAB or ENSG00000151611

4. Cob(I)Alamin Adenosyltransferase, Mitochondrial, EC 2.5.1.17
   ATP + cob(I)alamin + H+ ⇌ cobamide-coenzyme + triphosphate  (mitochondria)
   Genes: ENSG00000151611
   Evidence: PMID 12438653, 14633777, 6313022